Glyoxylate and dicarboxylate metabolism in an organism or community that the file does not name
Subsystem of bin19.fa_assembly.RAST.mdl (vicru93/Community-scale-metabolic-modelling-in-AD), a genome-scale metabolic model of an organism or community that the file does not name. It holds 5 reactions and 15 genes.
The model file names no subsystems; reactions are grouped by the subsystem or pathway that their identifiers have in BiGG, VMH, KEGG or MetaCyc, so a group may be only a fragment of its pathway.

1. (3R)-3-Hydroxybutanoyl-CoA hydro-lyase (rxn02168_c0), EC 4.2.1.55
   (R)-3-Hydroxybutanoyl-CoA <=> H2O + Crotonyl-CoA  (cytosol)
   Genes: bin19.fa_assembly.RAST.CDS.1735 and bin19.fa_assembly.RAST.CDS.1735_mRNA
   KEGG R03027; MetaNetX MNXR107898

2. (R,R)-tartrate hydro-lyase (oxaloacetate-forming) (rxn00245_c0), EC 4.2.1.32
   Tartrate => H2O + Oxaloacetate  (cytosol)
   Genes: bin19.fa_assembly.RAST.CDS.3077 and bin19.fa_assembly.RAST.CDS.432
   Rhea 15416; KEGG R00339; MetaNetX MNXR104718

3. 4-hydroxy-2-oxoglutarate glyoxylate-lyase (pyruvate-forming) (rxn00328_c0), EC 4.1.3.16, 4.1.3.42
   4-Hydroxy-2-oxoglutarate <=> Pyruvate + Glyoxalate  (cytosol)
   Genes: bin19.fa_assembly.RAST.CDS.2219
   Rhea 18172; KEGG R00470; MetaNetX MNXR97219

4. aldehyde dehydrogenase (glyoxylate, NAD) (rxn05734_c0)
   H2O + NAD + Glyoxalate <=> NADH + 2 H+ + Oxalate  (cytosol)
   Genes: bin19.fa_assembly.RAST.CDS.1329 and bin19.fa_assembly.RAST.CDS.1329_mRNA and bin19.fa_assembly.RAST.CDS.2603_mRNA and bin19.fa_assembly.RAST.CDS.1328 and bin19.fa_assembly.RAST.CDS.1328_mRNA and bin19.fa_assembly.RAST.CDS.2114_mRNA and bin19.fa_assembly.RAST.CDS.2603 and bin19.fa_assembly.RAST.CDS.2114
   MetaNetX MNXR100304

5. Formate:NAD+ oxidoreductase (rxn00371_c0), EC 1.2.1.2, 1.17.1.9
   NAD + Formate => NADH + CO2  (cytosol)
   Genes: bin19.fa_assembly.RAST.CDS.769_mRNA and bin19.fa_assembly.RAST.CDS.769
   Rhea 15988; KEGG R00519; MetaNetX MNXR99475